One subsystem of L_lactis_3A (DriesClose/Validation-PaRMMoSaHN), a genome-scale metabolic model of an organism or community that the file does not name: 14 reactions and 5 genes.

- ATP + Glucose-1-phosphate <=> PPi + ADPglucose in the cytosol. ATP:alpha-D-glucose-1-phosphate adenylyltransferase (EC 2.7.7.27), encoded by EABAIN_03825.
- ADPglucose + glycogen(n-1) => ADP + Glycogen in the cytosol. glycogen synthase (ADPGlc) (EC 2.4.1.21), encoded by EABAIN_03835.
- Amylose <=> Glycogen in the cytosol. 1,4-alpha-glucan branching enzyme (EC 2.4.1.18), encoded by EABAIN_00615.
- Glucose-1-phosphate <=> D-glucose-6-phosphate in the cytosol. alpha-D-Glucose 1-phosphate 1,6-phosphomutase (EC 5.4.2.2, 2.7.5.1), no gene assigned.
- D-glucose-6-phosphate <=> D-fructose-6-phosphate in the cytosol. D-glucose-6-phosphate aldose-ketose-isomerase (EC 5.3.1.9), encoded by EABAIN_11900.
- beta-D-Glucose 6-phosphate <=> D-fructose-6-phosphate in the cytosol. beta-D-Glucose 6-phosphate ketol-isomerase (EC 5.3.1.9), encoded by EABAIN_11900.
- D-glucose-6-phosphate <=> beta-D-Glucose 6-phosphate in the cytosol. alpha-D-Glucose 6-phosphate ketol-isomerase (EC 5.3.1.9), encoded by EABAIN_11900.
- Glucose-1-phosphate <=> beta-D-Glucose 6-phosphate in the cytosol. alpha-D-glucose 1,6-phosphomutase (EC 5.4.2.2, 2.7.5.1), no gene assigned.
- Ribose 1-phosphate <=> ribose-5-phosphate in the cytosol. D-Ribose 1,5-phosphomutase (EC 5.4.2.7, 2.7.5.6), encoded by EABAIN_05320.
- alpha-D-Hexose 1-phosphate <=> alpha-D-Hexose 6-phosphate in the cytosol. alpha-D-Hexose 1-phosphate 1,6-phosphomutase (EC 5.4.2.2, 2.7.5.1), no gene assigned.
- branching glycogen => Glycogen in the cytosol. 1,4-alpha-glucan branching enzyme (glycogen -> bglycogen) (EC 2.4.1.18), encoded by EABAIN_00615.
- Ribose 1-phosphate <=> alpha-D-Ribose 5-phosphate in the cytosol. D-Ribose 1,5-phosphomutase (EC 5.4.2.7, 2.7.5.6), encoded by EABAIN_05320.
- 6-O-phosphonato-alpha-D-glucopyranose <=> 6-O-phosphonato-beta-D-fructofuranose in the cytosol. alpha-D-Glucose 6-phosphate ketol-isomerase (EC 5.3.1.9), encoded by EABAIN_11900.
- H2O + 4 ATP + 4 Glucose-1-phosphate => 4 PPi + 4 ADP + glycogen(n-1) in the cytosol. rxn90051_c0 (EC 2.4.1.21), encoded by EABAIN_03835.

Genes: EABAIN_11900, EABAIN_03825, EABAIN_05320, EABAIN_00615, EABAIN_03835

Subsystem: starch biosynthesis